Hepatic triacylglycerol lipase (gene LIPC, UniProt P11150, HMDBP00226, locus 15q21-q23); also called HL, Hepatic lipase, Lipase member C (part 18 of 28)

Organism: Homo sapiens

Associated metabolites
TG(20:3(5Z,8Z,11Z)/22:4(7Z,10Z,13Z,16Z)/18:3(9Z,12Z,15Z)); TG(20:3(5Z,8Z,11Z)/22:4(7Z,10Z,13Z,16Z)/18:4(6Z,9Z,12Z,15Z)); TG(20:3(5Z,8Z,11Z)/22:4(7Z,10Z,13Z,16Z)/20:4(8Z,11Z,14Z,17Z)); TG(20:3(5Z,8Z,11Z)/22:4(7Z,10Z,13Z,16Z)/20:5(5Z,8Z,11Z,14Z,17Z)); TG(20:3(5Z,8Z,11Z)/22:4(7Z,10Z,13Z,16Z)/22:5(7Z,10Z,13Z,16Z,19Z)); TG(20:3(5Z,8Z,11Z)/22:4(7Z,10Z,13Z,16Z)/22:6(4Z,7Z,10Z,13Z,16Z,19Z)); TG(20:3(5Z,8Z,11Z)/22:4(7Z,10Z,13Z,16Z)/O-18:0); TG(20:3(5Z,8Z,11Z)/22:5(4Z,7Z,10Z,13Z,16Z)/20:3(5Z,8Z,11Z)); TG(20:3(5Z,8Z,11Z)/22:5(4Z,7Z,10Z,13Z,16Z)/22:1(13Z)); TG(20:3(5Z,8Z,11Z)/22:5(4Z,7Z,10Z,13Z,16Z)/24:1(15Z)); TG(20:3(5Z,8Z,11Z)/22:5(4Z,7Z,10Z,13Z,16Z)/18:2(9Z,12Z)); TG(20:3(5Z,8Z,11Z)/22:5(4Z,7Z,10Z,13Z,16Z)/18:3(6Z,9Z,12Z)); TG(20:3(5Z,8Z,11Z)/22:5(4Z,7Z,10Z,13Z,16Z)/20:2n6); TG(20:3(5Z,8Z,11Z)/22:5(4Z,7Z,10Z,13Z,16Z)/20:3n6); TG(20:3(5Z,8Z,11Z)/22:5(4Z,7Z,10Z,13Z,16Z)/20:4(5Z,8Z,11Z,14Z)); TG(20:3(5Z,8Z,11Z)/22:5(4Z,7Z,10Z,13Z,16Z)/22:2(13Z,16Z)); TG(20:3(5Z,8Z,11Z)/22:5(4Z,7Z,10Z,13Z,16Z)/22:4(7Z,10Z,13Z,16Z)); TG(20:3(5Z,8Z,11Z)/22:5(4Z,7Z,10Z,13Z,16Z)/22:5(4Z,7Z,10Z,13Z,16Z)); TG(20:3(5Z,8Z,11Z)/22:5(4Z,7Z,10Z,13Z,16Z)/18:3(9Z,12Z,15Z)); TG(20:3(5Z,8Z,11Z)/22:5(4Z,7Z,10Z,13Z,16Z)/18:4(6Z,9Z,12Z,15Z)); TG(20:3(5Z,8Z,11Z)/22:5(4Z,7Z,10Z,13Z,16Z)/20:4(8Z,11Z,14Z,17Z)); TG(20:3(5Z,8Z,11Z)/22:5(4Z,7Z,10Z,13Z,16Z)/20:5(5Z,8Z,11Z,14Z,17Z)); TG(20:3(5Z,8Z,11Z)/22:5(4Z,7Z,10Z,13Z,16Z)/22:5(7Z,10Z,13Z,16Z,19Z)); TG(20:3(5Z,8Z,11Z)/22:5(4Z,7Z,10Z,13Z,16Z)/22:6(4Z,7Z,10Z,13Z,16Z,19Z)); TG(20:3(5Z,8Z,11Z)/22:5(4Z,7Z,10Z,13Z,16Z)/O-18:0); TG(20:3(5Z,8Z,11Z)/18:3(9Z,12Z,15Z)/20:3(5Z,8Z,11Z)); TG(20:3(5Z,8Z,11Z)/18:3(9Z,12Z,15Z)/22:1(13Z)); TG(20:3(5Z,8Z,11Z)/18:3(9Z,12Z,15Z)/24:1(15Z)); TG(20:3(5Z,8Z,11Z)/18:3(9Z,12Z,15Z)/18:2(9Z,12Z)); TG(20:3(5Z,8Z,11Z)/18:3(9Z,12Z,15Z)/18:3(6Z,9Z,12Z)); TG(20:3(5Z,8Z,11Z)/18:3(9Z,12Z,15Z)/20:2n6); TG(20:3(5Z,8Z,11Z)/18:3(9Z,12Z,15Z)/20:3n6); TG(20:3(5Z,8Z,11Z)/18:3(9Z,12Z,15Z)/20:4(5Z,8Z,11Z,14Z)); TG(20:3(5Z,8Z,11Z)/18:3(9Z,12Z,15Z)/22:2(13Z,16Z)); TG(20:3(5Z,8Z,11Z)/18:3(9Z,12Z,15Z)/22:4(7Z,10Z,13Z,16Z)); TG(20:3(5Z,8Z,11Z)/18:3(9Z,12Z,15Z)/22:5(4Z,7Z,10Z,13Z,16Z)); TG(20:3(5Z,8Z,11Z)/18:3(9Z,12Z,15Z)/18:3(9Z,12Z,15Z)); TG(20:3(5Z,8Z,11Z)/18:3(9Z,12Z,15Z)/18:4(6Z,9Z,12Z,15Z)); TG(20:3(5Z,8Z,11Z)/18:3(9Z,12Z,15Z)/20:4(8Z,11Z,14Z,17Z)); TG(20:3(5Z,8Z,11Z)/18:3(9Z,12Z,15Z)/20:5(5Z,8Z,11Z,14Z,17Z)); TG(20:3(5Z,8Z,11Z)/18:3(9Z,12Z,15Z)/22:5(7Z,10Z,13Z,16Z,19Z)); TG(20:3(5Z,8Z,11Z)/18:3(9Z,12Z,15Z)/22:6(4Z,7Z,10Z,13Z,16Z,19Z)); TG(20:3(5Z,8Z,11Z)/18:3(9Z,12Z,15Z)/O-18:0); TG(20:3(5Z,8Z,11Z)/18:4(6Z,9Z,12Z,15Z)/20:3(5Z,8Z,11Z)); TG(20:3(5Z,8Z,11Z)/18:4(6Z,9Z,12Z,15Z)/22:1(13Z)); TG(20:3(5Z,8Z,11Z)/18:4(6Z,9Z,12Z,15Z)/24:1(15Z)); TG(20:3(5Z,8Z,11Z)/18:4(6Z,9Z,12Z,15Z)/18:2(9Z,12Z)); TG(20:3(5Z,8Z,11Z)/18:4(6Z,9Z,12Z,15Z)/18:3(6Z,9Z,12Z)); TG(20:3(5Z,8Z,11Z)/18:4(6Z,9Z,12Z,15Z)/20:2n6); TG(20:3(5Z,8Z,11Z)/18:4(6Z,9Z,12Z,15Z)/20:3n6); TG(20:3(5Z,8Z,11Z)/18:4(6Z,9Z,12Z,15Z)/20:4(5Z,8Z,11Z,14Z)); TG(20:3(5Z,8Z,11Z)/18:4(6Z,9Z,12Z,15Z)/22:2(13Z,16Z)); TG(20:3(5Z,8Z,11Z)/18:4(6Z,9Z,12Z,15Z)/22:4(7Z,10Z,13Z,16Z)); TG(20:3(5Z,8Z,11Z)/18:4(6Z,9Z,12Z,15Z)/22:5(4Z,7Z,10Z,13Z,16Z)); TG(20:3(5Z,8Z,11Z)/18:4(6Z,9Z,12Z,15Z)/18:3(9Z,12Z,15Z)); TG(20:3(5Z,8Z,11Z)/18:4(6Z,9Z,12Z,15Z)/18:4(6Z,9Z,12Z,15Z)); TG(20:3(5Z,8Z,11Z)/18:4(6Z,9Z,12Z,15Z)/20:4(8Z,11Z,14Z,17Z)); TG(20:3(5Z,8Z,11Z)/18:4(6Z,9Z,12Z,15Z)/20:5(5Z,8Z,11Z,14Z,17Z)); TG(20:3(5Z,8Z,11Z)/18:4(6Z,9Z,12Z,15Z)/22:5(7Z,10Z,13Z,16Z,19Z)); TG(20:3(5Z,8Z,11Z)/18:4(6Z,9Z,12Z,15Z)/22:6(4Z,7Z,10Z,13Z,16Z,19Z)); TG(20:3(5Z,8Z,11Z)/18:4(6Z,9Z,12Z,15Z)/O-18:0); TG(20:3(5Z,8Z,11Z)/20:4(8Z,11Z,14Z,17Z)/20:3(5Z,8Z,11Z)); TG(20:3(5Z,8Z,11Z)/20:4(8Z,11Z,14Z,17Z)/22:1(13Z)); TG(20:3(5Z,8Z,11Z)/20:4(8Z,11Z,14Z,17Z)/24:1(15Z)); TG(20:3(5Z,8Z,11Z)/20:4(8Z,11Z,14Z,17Z)/18:2(9Z,12Z)); TG(20:3(5Z,8Z,11Z)/20:4(8Z,11Z,14Z,17Z)/18:3(6Z,9Z,12Z)); TG(20:3(5Z,8Z,11Z)/20:4(8Z,11Z,14Z,17Z)/20:2n6); TG(20:3(5Z,8Z,11Z)/20:4(8Z,11Z,14Z,17Z)/20:3n6); TG(20:3(5Z,8Z,11Z)/20:4(8Z,11Z,14Z,17Z)/20:4(5Z,8Z,11Z,14Z)); TG(20:3(5Z,8Z,11Z)/20:4(8Z,11Z,14Z,17Z)/22:2(13Z,16Z)); TG(20:3(5Z,8Z,11Z)/20:4(8Z,11Z,14Z,17Z)/22:4(7Z,10Z,13Z,16Z)); TG(20:3(5Z,8Z,11Z)/20:4(8Z,11Z,14Z,17Z)/22:5(4Z,7Z,10Z,13Z,16Z)); TG(20:3(5Z,8Z,11Z)/20:4(8Z,11Z,14Z,17Z)/18:3(9Z,12Z,15Z)); TG(20:3(5Z,8Z,11Z)/20:4(8Z,11Z,14Z,17Z)/18:4(6Z,9Z,12Z,15Z)); TG(20:3(5Z,8Z,11Z)/20:4(8Z,11Z,14Z,17Z)/20:4(8Z,11Z,14Z,17Z)); TG(20:3(5Z,8Z,11Z)/20:4(8Z,11Z,14Z,17Z)/20:5(5Z,8Z,11Z,14Z,17Z)); TG(20:3(5Z,8Z,11Z)/20:4(8Z,11Z,14Z,17Z)/22:5(7Z,10Z,13Z,16Z,19Z)); TG(20:3(5Z,8Z,11Z)/20:4(8Z,11Z,14Z,17Z)/22:6(4Z,7Z,10Z,13Z,16Z,19Z)); TG(20:3(5Z,8Z,11Z)/20:4(8Z,11Z,14Z,17Z)/O-18:0); TG(20:3(5Z,8Z,11Z)/20:5(5Z,8Z,11Z,14Z,17Z)/20:3(5Z,8Z,11Z)); TG(20:3(5Z,8Z,11Z)/20:5(5Z,8Z,11Z,14Z,17Z)/22:1(13Z)); TG(20:3(5Z,8Z,11Z)/20:5(5Z,8Z,11Z,14Z,17Z)/24:1(15Z)); TG(20:3(5Z,8Z,11Z)/20:5(5Z,8Z,11Z,14Z,17Z)/18:2(9Z,12Z)); TG(20:3(5Z,8Z,11Z)/20:5(5Z,8Z,11Z,14Z,17Z)/18:3(6Z,9Z,12Z)); TG(20:3(5Z,8Z,11Z)/20:5(5Z,8Z,11Z,14Z,17Z)/20:2n6); TG(20:3(5Z,8Z,11Z)/20:5(5Z,8Z,11Z,14Z,17Z)/20:3n6); TG(20:3(5Z,8Z,11Z)/20:5(5Z,8Z,11Z,14Z,17Z)/20:4(5Z,8Z,11Z,14Z)); TG(20:3(5Z,8Z,11Z)/20:5(5Z,8Z,11Z,14Z,17Z)/22:2(13Z,16Z)); TG(20:3(5Z,8Z,11Z)/20:5(5Z,8Z,11Z,14Z,17Z)/22:4(7Z,10Z,13Z,16Z)); TG(20:3(5Z,8Z,11Z)/20:5(5Z,8Z,11Z,14Z,17Z)/22:5(4Z,7Z,10Z,13Z,16Z)); TG(20:3(5Z,8Z,11Z)/20:5(5Z,8Z,11Z,14Z,17Z)/18:3(9Z,12Z,15Z)); TG(20:3(5Z,8Z,11Z)/20:5(5Z,8Z,11Z,14Z,17Z)/18:4(6Z,9Z,12Z,15Z)); TG(20:3(5Z,8Z,11Z)/20:5(5Z,8Z,11Z,14Z,17Z)/20:4(8Z,11Z,14Z,17Z)); TG(20:3(5Z,8Z,11Z)/20:5(5Z,8Z,11Z,14Z,17Z)/20:5(5Z,8Z,11Z,14Z,17Z)); TG(20:3(5Z,8Z,11Z)/20:5(5Z,8Z,11Z,14Z,17Z)/22:5(7Z,10Z,13Z,16Z,19Z)); TG(20:3(5Z,8Z,11Z)/20:5(5Z,8Z,11Z,14Z,17Z)/22:6(4Z,7Z,10Z,13Z,16Z,19Z)); TG(20:3(5Z,8Z,11Z)/20:5(5Z,8Z,11Z,14Z,17Z)/O-18:0); TG(20:3(5Z,8Z,11Z)/22:5(7Z,10Z,13Z,16Z,19Z)/20:3(5Z,8Z,11Z)); TG(20:3(5Z,8Z,11Z)/22:5(7Z,10Z,13Z,16Z,19Z)/22:1(13Z)); TG(20:3(5Z,8Z,11Z)/22:5(7Z,10Z,13Z,16Z,19Z)/24:1(15Z)); TG(20:3(5Z,8Z,11Z)/22:5(7Z,10Z,13Z,16Z,19Z)/18:2(9Z,12Z)); TG(20:3(5Z,8Z,11Z)/22:5(7Z,10Z,13Z,16Z,19Z)/18:3(6Z,9Z,12Z)); TG(20:3(5Z,8Z,11Z)/22:5(7Z,10Z,13Z,16Z,19Z)/20:2n6); TG(20:3(5Z,8Z,11Z)/22:5(7Z,10Z,13Z,16Z,19Z)/20:3n6); TG(20:3(5Z,8Z,11Z)/22:5(7Z,10Z,13Z,16Z,19Z)/20:4(5Z,8Z,11Z,14Z)); TG(20:3(5Z,8Z,11Z)/22:5(7Z,10Z,13Z,16Z,19Z)/22:2(13Z,16Z)); TG(20:3(5Z,8Z,11Z)/22:5(7Z,10Z,13Z,16Z,19Z)/22:4(7Z,10Z,13Z,16Z)); TG(20:3(5Z,8Z,11Z)/22:5(7Z,10Z,13Z,16Z,19Z)/22:5(4Z,7Z,10Z,13Z,16Z)); TG(20:3(5Z,8Z,11Z)/22:5(7Z,10Z,13Z,16Z,19Z)/18:3(9Z,12Z,15Z)); TG(20:3(5Z,8Z,11Z)/22:5(7Z,10Z,13Z,16Z,19Z)/18:4(6Z,9Z,12Z,15Z)); TG(20:3(5Z,8Z,11Z)/22:5(7Z,10Z,13Z,16Z,19Z)/20:4(8Z,11Z,14Z,17Z)); TG(20:3(5Z,8Z,11Z)/22:5(7Z,10Z,13Z,16Z,19Z)/20:5(5Z,8Z,11Z,14Z,17Z)); TG(20:3(5Z,8Z,11Z)/22:5(7Z,10Z,13Z,16Z,19Z)/22:5(7Z,10Z,13Z,16Z,19Z)); TG(20:3(5Z,8Z,11Z)/22:5(7Z,10Z,13Z,16Z,19Z)/22:6(4Z,7Z,10Z,13Z,16Z,19Z)); TG(20:3(5Z,8Z,11Z)/22:5(7Z,10Z,13Z,16Z,19Z)/O-18:0); TG(20:3(5Z,8Z,11Z)/22:6(4Z,7Z,10Z,13Z,16Z,19Z)/20:3(5Z,8Z,11Z)); TG(20:3(5Z,8Z,11Z)/22:6(4Z,7Z,10Z,13Z,16Z,19Z)/22:1(13Z)); TG(20:3(5Z,8Z,11Z)/22:6(4Z,7Z,10Z,13Z,16Z,19Z)/24:1(15Z)); TG(20:3(5Z,8Z,11Z)/22:6(4Z,7Z,10Z,13Z,16Z,19Z)/18:2(9Z,12Z)); TG(20:3(5Z,8Z,11Z)/22:6(4Z,7Z,10Z,13Z,16Z,19Z)/18:3(6Z,9Z,12Z)); TG(20:3(5Z,8Z,11Z)/22:6(4Z,7Z,10Z,13Z,16Z,19Z)/20:2n6); TG(20:3(5Z,8Z,11Z)/22:6(4Z,7Z,10Z,13Z,16Z,19Z)/20:3n6); TG(20:3(5Z,8Z,11Z)/22:6(4Z,7Z,10Z,13Z,16Z,19Z)/20:4(5Z,8Z,11Z,14Z)); TG(20:3(5Z,8Z,11Z)/22:6(4Z,7Z,10Z,13Z,16Z,19Z)/22:2(13Z,16Z)); TG(20:3(5Z,8Z,11Z)/22:6(4Z,7Z,10Z,13Z,16Z,19Z)/22:4(7Z,10Z,13Z,16Z)); TG(20:3(5Z,8Z,11Z)/22:6(4Z,7Z,10Z,13Z,16Z,19Z)/22:5(4Z,7Z,10Z,13Z,16Z)); TG(20:3(5Z,8Z,11Z)/22:6(4Z,7Z,10Z,13Z,16Z,19Z)/18:3(9Z,12Z,15Z)); TG(20:3(5Z,8Z,11Z)/22:6(4Z,7Z,10Z,13Z,16Z,19Z)/18:4(6Z,9Z,12Z,15Z)); TG(20:3(5Z,8Z,11Z)/22:6(4Z,7Z,10Z,13Z,16Z,19Z)/20:4(8Z,11Z,14Z,17Z)); TG(20:3(5Z,8Z,11Z)/22:6(4Z,7Z,10Z,13Z,16Z,19Z)/20:5(5Z,8Z,11Z,14Z,17Z)); TG(20:3(5Z,8Z,11Z)/22:6(4Z,7Z,10Z,13Z,16Z,19Z)/22:5(7Z,10Z,13Z,16Z,19Z)); TG(20:3(5Z,8Z,11Z)/22:6(4Z,7Z,10Z,13Z,16Z,19Z)/22:6(4Z,7Z,10Z,13Z,16Z,19Z)); TG(20:3(5Z,8Z,11Z)/22:6(4Z,7Z,10Z,13Z,16Z,19Z)/O-18:0); TG(20:3(5Z,8Z,11Z)/O-18:0/20:3(5Z,8Z,11Z)); TG(20:3(5Z,8Z,11Z)/O-18:0/22:1(13Z)); TG(20:3(5Z,8Z,11Z)/O-18:0/24:1(15Z)); TG(20:3(5Z,8Z,11Z)/O-18:0/18:2(9Z,12Z)); TG(20:3(5Z,8Z,11Z)/O-18:0/18:3(6Z,9Z,12Z)); TG(20:3(5Z,8Z,11Z)/O-18:0/20:2n6); TG(20:3(5Z,8Z,11Z)/O-18:0/20:3n6); TG(20:3(5Z,8Z,11Z)/O-18:0/20:4(5Z,8Z,11Z,14Z)); TG(20:3(5Z,8Z,11Z)/O-18:0/22:2(13Z,16Z)); TG(20:3(5Z,8Z,11Z)/O-18:0/22:4(7Z,10Z,13Z,16Z)); TG(20:3(5Z,8Z,11Z)/O-18:0/22:5(4Z,7Z,10Z,13Z,16Z)); TG(20:3(5Z,8Z,11Z)/O-18:0/18:3(9Z,12Z,15Z)); TG(20:3(5Z,8Z,11Z)/O-18:0/18:4(6Z,9Z,12Z,15Z)); TG(20:3(5Z,8Z,11Z)/O-18:0/20:4(8Z,11Z,14Z,17Z)); TG(20:3(5Z,8Z,11Z)/O-18:0/20:5(5Z,8Z,11Z,14Z,17Z)); TG(20:3(5Z,8Z,11Z)/O-18:0/22:5(7Z,10Z,13Z,16Z,19Z)); TG(20:3(5Z,8Z,11Z)/O-18:0/22:6(4Z,7Z,10Z,13Z,16Z,19Z)); TG(22:1(13Z)/14:0/22:1(13Z)); TG(22:1(13Z)/14:0/24:1(15Z)); TG(22:1(13Z)/14:0/18:2(9Z,12Z)); TG(22:1(13Z)/14:0/18:3(6Z,9Z,12Z)); TG(22:1(13Z)/14:0/20:2n6); TG(22:1(13Z)/14:0/20:3n6); TG(22:1(13Z)/14:0/20:4(5Z,8Z,11Z,14Z)); TG(22:1(13Z)/14:0/22:2(13Z,16Z)); TG(22:1(13Z)/14:0/22:4(7Z,10Z,13Z,16Z)); TG(22:1(13Z)/14:0/22:5(4Z,7Z,10Z,13Z,16Z)); TG(22:1(13Z)/14:0/18:3(9Z,12Z,15Z)); TG(22:1(13Z)/14:0/18:4(6Z,9Z,12Z,15Z)); TG(22:1(13Z)/14:0/20:4(8Z,11Z,14Z,17Z)); TG(22:1(13Z)/14:0/20:5(5Z,8Z,11Z,14Z,17Z)); TG(22:1(13Z)/14:0/22:5(7Z,10Z,13Z,16Z,19Z)); TG(22:1(13Z)/14:0/22:6(4Z,7Z,10Z,13Z,16Z,19Z)); TG(22:1(13Z)/14:0/O-18:0); TG(22:1(13Z)/15:0/22:1(13Z)); TG(22:1(13Z)/15:0/24:1(15Z)); TG(22:1(13Z)/15:0/18:2(9Z,12Z)); TG(22:1(13Z)/15:0/18:3(6Z,9Z,12Z)); TG(22:1(13Z)/15:0/20:2n6); TG(22:1(13Z)/15:0/20:3n6); TG(22:1(13Z)/15:0/20:4(5Z,8Z,11Z,14Z)); TG(22:1(13Z)/15:0/22:2(13Z,16Z)); TG(22:1(13Z)/15:0/22:4(7Z,10Z,13Z,16Z)); TG(22:1(13Z)/15:0/22:5(4Z,7Z,10Z,13Z,16Z)); TG(22:1(13Z)/15:0/18:3(9Z,12Z,15Z)); TG(22:1(13Z)/15:0/18:4(6Z,9Z,12Z,15Z)); TG(22:1(13Z)/15:0/20:4(8Z,11Z,14Z,17Z)); TG(22:1(13Z)/15:0/20:5(5Z,8Z,11Z,14Z,17Z)); TG(22:1(13Z)/15:0/22:5(7Z,10Z,13Z,16Z,19Z)); TG(22:1(13Z)/15:0/22:6(4Z,7Z,10Z,13Z,16Z,19Z)); TG(22:1(13Z)/15:0/O-18:0); TG(22:1(13Z)/16:0/22:1(13Z)); TG(22:1(13Z)/16:0/24:1(15Z)); TG(22:1(13Z)/16:0/18:2(9Z,12Z)); TG(22:1(13Z)/16:0/18:3(6Z,9Z,12Z)); TG(22:1(13Z)/16:0/20:2n6); TG(22:1(13Z)/16:0/20:3n6); TG(22:1(13Z)/16:0/20:4(5Z,8Z,11Z,14Z)); TG(22:1(13Z)/16:0/22:2(13Z,16Z)); TG(22:1(13Z)/16:0/22:4(7Z,10Z,13Z,16Z)); TG(22:1(13Z)/16:0/22:5(4Z,7Z,10Z,13Z,16Z)); TG(22:1(13Z)/16:0/18:3(9Z,12Z,15Z)); TG(22:1(13Z)/16:0/18:4(6Z,9Z,12Z,15Z)); TG(22:1(13Z)/16:0/20:4(8Z,11Z,14Z,17Z)); TG(22:1(13Z)/16:0/20:5(5Z,8Z,11Z,14Z,17Z)); TG(22:1(13Z)/16:0/22:5(7Z,10Z,13Z,16Z,19Z)); TG(22:1(13Z)/16:0/22:6(4Z,7Z,10Z,13Z,16Z,19Z)); TG(22:1(13Z)/16:0/O-18:0); TG(22:1(13Z)/18:0/22:1(13Z)); TG(22:1(13Z)/18:0/24:1(15Z)); TG(22:1(13Z)/18:0/18:2(9Z,12Z)); TG(22:1(13Z)/18:0/18:3(6Z,9Z,12Z)); TG(22:1(13Z)/18:0/20:2n6); TG(22:1(13Z)/18:0/20:3n6); TG(22:1(13Z)/18:0/20:4(5Z,8Z,11Z,14Z)); TG(22:1(13Z)/18:0/22:2(13Z,16Z)); TG(22:1(13Z)/18:0/22:4(7Z,10Z,13Z,16Z)); TG(22:1(13Z)/18:0/22:5(4Z,7Z,10Z,13Z,16Z)); TG(22:1(13Z)/18:0/18:3(9Z,12Z,15Z)); TG(22:1(13Z)/18:0/18:4(6Z,9Z,12Z,15Z)); TG(22:1(13Z)/18:0/20:4(8Z,11Z,14Z,17Z)); TG(22:1(13Z)/18:0/20:5(5Z,8Z,11Z,14Z,17Z)); TG(22:1(13Z)/18:0/22:5(7Z,10Z,13Z,16Z,19Z)); TG(22:1(13Z)/18:0/22:6(4Z,7Z,10Z,13Z,16Z,19Z)); TG(22:1(13Z)/18:0/O-18:0); TG(22:1(13Z)/20:0/22:1(13Z)); TG(22:1(13Z)/20:0/24:1(15Z)); TG(22:1(13Z)/20:0/18:2(9Z,12Z)); TG(22:1(13Z)/20:0/18:3(6Z,9Z,12Z)); TG(22:1(13Z)/20:0/20:2n6); TG(22:1(13Z)/20:0/20:3n6); TG(22:1(13Z)/20:0/20:4(5Z,8Z,11Z,14Z)); TG(22:1(13Z)/20:0/22:2(13Z,16Z)); TG(22:1(13Z)/20:0/22:4(7Z,10Z,13Z,16Z)); TG(22:1(13Z)/20:0/22:5(4Z,7Z,10Z,13Z,16Z)); TG(22:1(13Z)/20:0/18:3(9Z,12Z,15Z)); TG(22:1(13Z)/20:0/18:4(6Z,9Z,12Z,15Z)); TG(22:1(13Z)/20:0/20:4(8Z,11Z,14Z,17Z)); TG(22:1(13Z)/20:0/20:5(5Z,8Z,11Z,14Z,17Z)); TG(22:1(13Z)/20:0/22:5(7Z,10Z,13Z,16Z,19Z)); TG(22:1(13Z)/20:0/22:6(4Z,7Z,10Z,13Z,16Z,19Z)); TG(22:1(13Z)/20:0/O-18:0); TG(22:1(13Z)/22:0/22:1(13Z)); TG(22:1(13Z)/22:0/24:1(15Z)); TG(22:1(13Z)/22:0/18:2(9Z,12Z)); TG(22:1(13Z)/22:0/18:3(6Z,9Z,12Z)); TG(22:1(13Z)/22:0/20:2n6); TG(22:1(13Z)/22:0/20:3n6); TG(22:1(13Z)/22:0/20:4(5Z,8Z,11Z,14Z)); TG(22:1(13Z)/22:0/22:2(13Z,16Z)); TG(22:1(13Z)/22:0/22:4(7Z,10Z,13Z,16Z)); TG(22:1(13Z)/22:0/22:5(4Z,7Z,10Z,13Z,16Z)); TG(22:1(13Z)/22:0/18:3(9Z,12Z,15Z)); TG(22:1(13Z)/22:0/18:4(6Z,9Z,12Z,15Z)); TG(22:1(13Z)/22:0/20:4(8Z,11Z,14Z,17Z)); TG(22:1(13Z)/22:0/20:5(5Z,8Z,11Z,14Z,17Z)); TG(22:1(13Z)/22:0/22:5(7Z,10Z,13Z,16Z,19Z)); TG(22:1(13Z)/22:0/22:6(4Z,7Z,10Z,13Z,16Z,19Z)); TG(22:1(13Z)/22:0/O-18:0); TG(22:1(13Z)/24:0/22:1(13Z)); TG(22:1(13Z)/24:0/24:1(15Z)); TG(22:1(13Z)/24:0/18:2(9Z,12Z)); TG(22:1(13Z)/24:0/18:3(6Z,9Z,12Z)); TG(22:1(13Z)/24:0/20:2n6); TG(22:1(13Z)/24:0/20:3n6); TG(22:1(13Z)/24:0/20:4(5Z,8Z,11Z,14Z)); TG(22:1(13Z)/24:0/22:2(13Z,16Z)); TG(22:1(13Z)/24:0/22:4(7Z,10Z,13Z,16Z)); TG(22:1(13Z)/24:0/22:5(4Z,7Z,10Z,13Z,16Z)); TG(22:1(13Z)/24:0/18:3(9Z,12Z,15Z)); TG(22:1(13Z)/24:0/18:4(6Z,9Z,12Z,15Z)); TG(22:1(13Z)/24:0/20:4(8Z,11Z,14Z,17Z)); TG(22:1(13Z)/24:0/20:5(5Z,8Z,11Z,14Z,17Z)); TG(22:1(13Z)/24:0/22:5(7Z,10Z,13Z,16Z,19Z)); TG(22:1(13Z)/24:0/22:6(4Z,7Z,10Z,13Z,16Z,19Z)); TG(22:1(13Z)/24:0/O-18:0); TG(22:1(13Z)/14:1(9Z)/22:1(13Z)); TG(22:1(13Z)/14:1(9Z)/24:1(15Z)); TG(22:1(13Z)/14:1(9Z)/18:2(9Z,12Z)); TG(22:1(13Z)/14:1(9Z)/18:3(6Z,9Z,12Z)); TG(22:1(13Z)/14:1(9Z)/20:2n6); TG(22:1(13Z)/14:1(9Z)/20:3n6); TG(22:1(13Z)/14:1(9Z)/20:4(5Z,8Z,11Z,14Z)); TG(22:1(13Z)/14:1(9Z)/22:2(13Z,16Z)); TG(22:1(13Z)/14:1(9Z)/22:4(7Z,10Z,13Z,16Z)); TG(22:1(13Z)/14:1(9Z)/22:5(4Z,7Z,10Z,13Z,16Z)); TG(22:1(13Z)/14:1(9Z)/18:3(9Z,12Z,15Z)); TG(22:1(13Z)/14:1(9Z)/18:4(6Z,9Z,12Z,15Z)); TG(22:1(13Z)/14:1(9Z)/20:4(8Z,11Z,14Z,17Z)); TG(22:1(13Z)/14:1(9Z)/20:5(5Z,8Z,11Z,14Z,17Z)); TG(22:1(13Z)/14:1(9Z)/22:5(7Z,10Z,13Z,16Z,19Z)); TG(22:1(13Z)/14:1(9Z)/22:6(4Z,7Z,10Z,13Z,16Z,19Z)); TG(22:1(13Z)/14:1(9Z)/O-18:0); TG(22:1(13Z)/16:1(9Z)/22:1(13Z)); TG(22:1(13Z)/16:1(9Z)/24:1(15Z)); TG(22:1(13Z)/16:1(9Z)/18:2(9Z,12Z)); TG(22:1(13Z)/16:1(9Z)/18:3(6Z,9Z,12Z)); TG(22:1(13Z)/16:1(9Z)/20:2n6); TG(22:1(13Z)/16:1(9Z)/20:3n6); TG(22:1(13Z)/16:1(9Z)/20:4(5Z,8Z,11Z,14Z)); TG(22:1(13Z)/16:1(9Z)/22:2(13Z,16Z)); TG(22:1(13Z)/16:1(9Z)/22:4(7Z,10Z,13Z,16Z)); TG(22:1(13Z)/16:1(9Z)/22:5(4Z,7Z,10Z,13Z,16Z)); TG(22:1(13Z)/16:1(9Z)/18:3(9Z,12Z,15Z)); TG(22:1(13Z)/16:1(9Z)/18:4(6Z,9Z,12Z,15Z)); TG(22:1(13Z)/16:1(9Z)/20:4(8Z,11Z,14Z,17Z)); TG(22:1(13Z)/16:1(9Z)/20:5(5Z,8Z,11Z,14Z,17Z)); TG(22:1(13Z)/16:1(9Z)/22:5(7Z,10Z,13Z,16Z,19Z)); TG(22:1(13Z)/16:1(9Z)/22:6(4Z,7Z,10Z,13Z,16Z,19Z)); TG(22:1(13Z)/16:1(9Z)/O-18:0); TG(22:1(13Z)/18:1(11Z)/22:1(13Z)); TG(22:1(13Z)/18:1(11Z)/24:1(15Z)); TG(22:1(13Z)/18:1(11Z)/18:2(9Z,12Z)); TG(22:1(13Z)/18:1(11Z)/18:3(6Z,9Z,12Z)); TG(22:1(13Z)/18:1(11Z)/20:2n6); TG(22:1(13Z)/18:1(11Z)/20:3n6); TG(22:1(13Z)/18:1(11Z)/20:4(5Z,8Z,11Z,14Z)); TG(22:1(13Z)/18:1(11Z)/22:2(13Z,16Z)); TG(22:1(13Z)/18:1(11Z)/22:4(7Z,10Z,13Z,16Z)); TG(22:1(13Z)/18:1(11Z)/22:5(4Z,7Z,10Z,13Z,16Z)); TG(22:1(13Z)/18:1(11Z)/18:3(9Z,12Z,15Z)); TG(22:1(13Z)/18:1(11Z)/18:4(6Z,9Z,12Z,15Z)); TG(22:1(13Z)/18:1(11Z)/20:4(8Z,11Z,14Z,17Z)); TG(22:1(13Z)/18:1(11Z)/20:5(5Z,8Z,11Z,14Z,17Z)); TG(22:1(13Z)/18:1(11Z)/22:5(7Z,10Z,13Z,16Z,19Z)); TG(22:1(13Z)/18:1(11Z)/22:6(4Z,7Z,10Z,13Z,16Z,19Z)); TG(22:1(13Z)/18:1(11Z)/O-18:0); TG(22:1(13Z)/18:1(9Z)/22:1(13Z)); TG(22:1(13Z)/18:1(9Z)/24:1(15Z)); TG(22:1(13Z)/18:1(9Z)/18:2(9Z,12Z)); TG(22:1(13Z)/18:1(9Z)/18:3(6Z,9Z,12Z)); TG(22:1(13Z)/18:1(9Z)/20:2n6); TG(22:1(13Z)/18:1(9Z)/20:3n6); TG(22:1(13Z)/18:1(9Z)/20:4(5Z,8Z,11Z,14Z)); TG(22:1(13Z)/18:1(9Z)/22:2(13Z,16Z)); TG(22:1(13Z)/18:1(9Z)/22:4(7Z,10Z,13Z,16Z)); TG(22:1(13Z)/18:1(9Z)/22:5(4Z,7Z,10Z,13Z,16Z)); TG(22:1(13Z)/18:1(9Z)/18:3(9Z,12Z,15Z)); TG(22:1(13Z)/18:1(9Z)/18:4(6Z,9Z,12Z,15Z)); TG(22:1(13Z)/18:1(9Z)/20:4(8Z,11Z,14Z,17Z)); TG(22:1(13Z)/18:1(9Z)/20:5(5Z,8Z,11Z,14Z,17Z)); TG(22:1(13Z)/18:1(9Z)/22:5(7Z,10Z,13Z,16Z,19Z)); TG(22:1(13Z)/18:1(9Z)/22:6(4Z,7Z,10Z,13Z,16Z,19Z)); TG(22:1(13Z)/18:1(9Z)/O-18:0); TG(22:1(13Z)/20:1(11Z)/22:1(13Z)); TG(22:1(13Z)/20:1(11Z)/24:1(15Z)); TG(22:1(13Z)/20:1(11Z)/18:2(9Z,12Z)); TG(22:1(13Z)/20:1(11Z)/18:3(6Z,9Z,12Z)); TG(22:1(13Z)/20:1(11Z)/20:2n6); TG(22:1(13Z)/20:1(11Z)/20:3n6); TG(22:1(13Z)/20:1(11Z)/20:4(5Z,8Z,11Z,14Z)); TG(22:1(13Z)/20:1(11Z)/22:2(13Z,16Z)); TG(22:1(13Z)/20:1(11Z)/22:4(7Z,10Z,13Z,16Z)); TG(22:1(13Z)/20:1(11Z)/22:5(4Z,7Z,10Z,13Z,16Z)); TG(22:1(13Z)/20:1(11Z)/18:3(9Z,12Z,15Z)); TG(22:1(13Z)/20:1(11Z)/18:4(6Z,9Z,12Z,15Z)); TG(22:1(13Z)/20:1(11Z)/20:4(8Z,11Z,14Z,17Z)); TG(22:1(13Z)/20:1(11Z)/20:5(5Z,8Z,11Z,14Z,17Z)); TG(22:1(13Z)/20:1(11Z)/22:5(7Z,10Z,13Z,16Z,19Z)); TG(22:1(13Z)/20:1(11Z)/22:6(4Z,7Z,10Z,13Z,16Z,19Z)); TG(22:1(13Z)/20:1(11Z)/O-18:0); TG(22:1(13Z)/20:3(5Z,8Z,11Z)/22:1(13Z)); TG(22:1(13Z)/20:3(5Z,8Z,11Z)/24:1(15Z)); TG(22:1(13Z)/20:3(5Z,8Z,11Z)/18:2(9Z,12Z)); TG(22:1(13Z)/20:3(5Z,8Z,11Z)/18:3(6Z,9Z,12Z)); TG(22:1(13Z)/20:3(5Z,8Z,11Z)/20:2n6); TG(22:1(13Z)/20:3(5Z,8Z,11Z)/20:3n6); TG(22:1(13Z)/20:3(5Z,8Z,11Z)/20:4(5Z,8Z,11Z,14Z)); TG(22:1(13Z)/20:3(5Z,8Z,11Z)/22:2(13Z,16Z)); TG(22:1(13Z)/20:3(5Z,8Z,11Z)/22:4(7Z,10Z,13Z,16Z)); TG(22:1(13Z)/20:3(5Z,8Z,11Z)/22:5(4Z,7Z,10Z,13Z,16Z)); TG(22:1(13Z)/20:3(5Z,8Z,11Z)/18:3(9Z,12Z,15Z)); TG(22:1(13Z)/20:3(5Z,8Z,11Z)/18:4(6Z,9Z,12Z,15Z)); TG(22:1(13Z)/20:3(5Z,8Z,11Z)/20:4(8Z,11Z,14Z,17Z)); TG(22:1(13Z)/20:3(5Z,8Z,11Z)/20:5(5Z,8Z,11Z,14Z,17Z)); TG(22:1(13Z)/20:3(5Z,8Z,11Z)/22:5(7Z,10Z,13Z,16Z,19Z)); TG(22:1(13Z)/20:3(5Z,8Z,11Z)/22:6(4Z,7Z,10Z,13Z,16Z,19Z)); TG(22:1(13Z)/20:3(5Z,8Z,11Z)/O-18:0); Trierucin; TG(22:1(13Z)/22:1(13Z)/24:1(15Z)); TG(22:1(13Z)/22:1(13Z)/18:2(9Z,12Z)); TG(22:1(13Z)/22:1(13Z)/18:3(6Z,9Z,12Z)); TG(22:1(13Z)/22:1(13Z)/20:2n6); TG(22:1(13Z)/22:1(13Z)/20:3n6); TG(22:1(13Z)/22:1(13Z)/20:4(5Z,8Z,11Z,14Z)); TG(22:1(13Z)/22:1(13Z)/22:2(13Z,16Z)); TG(22:1(13Z)/22:1(13Z)/22:4(7Z,10Z,13Z,16Z)); TG(22:1(13Z)/22:1(13Z)/22:5(4Z,7Z,10Z,13Z,16Z)); TG(22:1(13Z)/22:1(13Z)/18:3(9Z,12Z,15Z)); TG(22:1(13Z)/22:1(13Z)/18:4(6Z,9Z,12Z,15Z)); TG(22:1(13Z)/22:1(13Z)/20:4(8Z,11Z,14Z,17Z)); TG(22:1(13Z)/22:1(13Z)/20:5(5Z,8Z,11Z,14Z,17Z)); TG(22:1(13Z)/22:1(13Z)/22:5(7Z,10Z,13Z,16Z,19Z)); TG(22:1(13Z)/22:1(13Z)/22:6(4Z,7Z,10Z,13Z,16Z,19Z)); TG(22:1(13Z)/22:1(13Z)/O-18:0); TG(22:1(13Z)/24:1(15Z)/22:1(13Z)); TG(22:1(13Z)/24:1(15Z)/24:1(15Z)); TG(22:1(13Z)/24:1(15Z)/18:2(9Z,12Z)); TG(22:1(13Z)/24:1(15Z)/18:3(6Z,9Z,12Z)); TG(22:1(13Z)/24:1(15Z)/20:2n6); TG(22:1(13Z)/24:1(15Z)/20:3n6); TG(22:1(13Z)/24:1(15Z)/20:4(5Z,8Z,11Z,14Z)); TG(22:1(13Z)/24:1(15Z)/22:2(13Z,16Z)); TG(22:1(13Z)/24:1(15Z)/22:4(7Z,10Z,13Z,16Z)); TG(22:1(13Z)/24:1(15Z)/22:5(4Z,7Z,10Z,13Z,16Z)); TG(22:1(13Z)/24:1(15Z)/18:3(9Z,12Z,15Z)); TG(22:1(13Z)/24:1(15Z)/18:4(6Z,9Z,12Z,15Z)); TG(22:1(13Z)/24:1(15Z)/20:4(8Z,11Z,14Z,17Z)); TG(22:1(13Z)/24:1(15Z)/20:5(5Z,8Z,11Z,14Z,17Z)); TG(22:1(13Z)/24:1(15Z)/22:5(7Z,10Z,13Z,16Z,19Z)); TG(22:1(13Z)/24:1(15Z)/22:6(4Z,7Z,10Z,13Z,16Z,19Z)); TG(22:1(13Z)/24:1(15Z)/O-18:0); TG(22:1(13Z)/18:2(9Z,12Z)/22:1(13Z)); TG(22:1(13Z)/18:2(9Z,12Z)/24:1(15Z)); TG(22:1(13Z)/18:2(9Z,12Z)/18:2(9Z,12Z)); TG(22:1(13Z)/18:2(9Z,12Z)/18:3(6Z,9Z,12Z)); TG(22:1(13Z)/18:2(9Z,12Z)/20:2n6); TG(22:1(13Z)/18:2(9Z,12Z)/20:3n6); TG(22:1(13Z)/18:2(9Z,12Z)/20:4(5Z,8Z,11Z,14Z)); TG(22:1(13Z)/18:2(9Z,12Z)/22:2(13Z,16Z)); TG(22:1(13Z)/18:2(9Z,12Z)/22:4(7Z,10Z,13Z,16Z)); TG(22:1(13Z)/18:2(9Z,12Z)/22:5(4Z,7Z,10Z,13Z,16Z)); TG(22:1(13Z)/18:2(9Z,12Z)/18:3(9Z,12Z,15Z)); TG(22:1(13Z)/18:2(9Z,12Z)/18:4(6Z,9Z,12Z,15Z)); TG(22:1(13Z)/18:2(9Z,12Z)/20:4(8Z,11Z,14Z,17Z)); TG(22:1(13Z)/18:2(9Z,12Z)/20:5(5Z,8Z,11Z,14Z,17Z)); TG(22:1(13Z)/18:2(9Z,12Z)/22:5(7Z,10Z,13Z,16Z,19Z)); TG(22:1(13Z)/18:2(9Z,12Z)/22:6(4Z,7Z,10Z,13Z,16Z,19Z)); TG(22:1(13Z)/18:2(9Z,12Z)/O-18:0); TG(22:1(13Z)/18:3(6Z,9Z,12Z)/22:1(13Z)); TG(22:1(13Z)/18:3(6Z,9Z,12Z)/24:1(15Z)); TG(22:1(13Z)/18:3(6Z,9Z,12Z)/18:2(9Z,12Z)); TG(22:1(13Z)/18:3(6Z,9Z,12Z)/18:3(6Z,9Z,12Z)); TG(22:1(13Z)/18:3(6Z,9Z,12Z)/20:2n6); TG(22:1(13Z)/18:3(6Z,9Z,12Z)/20:3n6); TG(22:1(13Z)/18:3(6Z,9Z,12Z)/20:4(5Z,8Z,11Z,14Z)); TG(22:1(13Z)/18:3(6Z,9Z,12Z)/22:2(13Z,16Z)); TG(22:1(13Z)/18:3(6Z,9Z,12Z)/22:4(7Z,10Z,13Z,16Z)); TG(22:1(13Z)/18:3(6Z,9Z,12Z)/22:5(4Z,7Z,10Z,13Z,16Z)); TG(22:1(13Z)/18:3(6Z,9Z,12Z)/18:3(9Z,12Z,15Z)); TG(22:1(13Z)/18:3(6Z,9Z,12Z)/18:4(6Z,9Z,12Z,15Z)); TG(22:1(13Z)/18:3(6Z,9Z,12Z)/20:4(8Z,11Z,14Z,17Z)); TG(22:1(13Z)/18:3(6Z,9Z,12Z)/20:5(5Z,8Z,11Z,14Z,17Z)); TG(22:1(13Z)/18:3(6Z,9Z,12Z)/22:5(7Z,10Z,13Z,16Z,19Z)); TG(22:1(13Z)/18:3(6Z,9Z,12Z)/22:6(4Z,7Z,10Z,13Z,16Z,19Z)); TG(22:1(13Z)/18:3(6Z,9Z,12Z)/O-18:0); TG(22:1(13Z)/20:2n6/22:1(13Z)); TG(22:1(13Z)/20:2n6/24:1(15Z)); TG(22:1(13Z)/20:2n6/18:2(9Z,12Z)); TG(22:1(13Z)/20:2n6/18:3(6Z,9Z,12Z)); TG(22:1(13Z)/20:2n6/20:2n6); TG(22:1(13Z)/20:2n6/20:3n6); TG(22:1(13Z)/20:2n6/20:4(5Z,8Z,11Z,14Z)); TG(22:1(13Z)/20:2n6/22:2(13Z,16Z)); TG(22:1(13Z)/20:2n6/22:4(7Z,10Z,13Z,16Z)); TG(22:1(13Z)/20:2n6/22:5(4Z,7Z,10Z,13Z,16Z)); TG(22:1(13Z)/20:2n6/18:3(9Z,12Z,15Z)); TG(22:1(13Z)/20:2n6/18:4(6Z,9Z,12Z,15Z)); TG(22:1(13Z)/20:2n6/20:4(8Z,11Z,14Z,17Z)); TG(22:1(13Z)/20:2n6/20:5(5Z,8Z,11Z,14Z,17Z)); TG(22:1(13Z)/20:2n6/22:5(7Z,10Z,13Z,16Z,19Z)); TG(22:1(13Z)/19:2n6/22:6(4Z,7Z,10Z,13Z,16Z,19Z)); TG(22:1(13Z)/20:2n6/O-18:0); TG(22:1(13Z)/20:3n6/22:1(13Z)); TG(22:1(13Z)/20:3n6/24:1(15Z)); TG(22:1(13Z)/20:3n6/18:2(9Z,12Z)); TG(22:1(13Z)/20:3n6/18:3(6Z,9Z,12Z)); TG(22:1(13Z)/20:3n6/20:2n6); TG(22:1(13Z)/20:3n6/20:3n6); TG(22:1(13Z)/20:3n6/20:4(5Z,8Z,11Z,14Z)); TG(22:1(13Z)/20:3n6/22:2(13Z,16Z)); TG(22:1(13Z)/20:3n6/22:4(7Z,10Z,13Z,16Z)); TG(22:1(13Z)/20:3n6/22:5(4Z,7Z,10Z,13Z,16Z)); TG(22:1(13Z)/20:3n6/18:3(9Z,12Z,15Z)); TG(22:1(13Z)/20:3n6/18:4(6Z,9Z,12Z,15Z)); TG(22:1(13Z)/20:3n6/20:4(8Z,11Z,14Z,17Z)); TG(22:1(13Z)/20:3n6/20:5(5Z,8Z,11Z,14Z,17Z)); TG(22:1(13Z)/20:3n6/22:5(7Z,10Z,13Z,16Z,19Z)); TG(22:1(13Z)/20:3n6/22:6(4Z,7Z,10Z,13Z,16Z,19Z)); TG(22:1(13Z)/20:3n6/O-18:0); TG(22:1(13Z)/20:4(5Z,8Z,11Z,14Z)/22:1(13Z)); TG(22:1(13Z)/20:4(5Z,8Z,11Z,14Z)/24:1(15Z)); TG(22:1(13Z)/20:4(5Z,8Z,11Z,14Z)/18:2(9Z,12Z)); TG(22:1(13Z)/20:4(5Z,8Z,11Z,14Z)/18:3(6Z,9Z,12Z)); TG(22:1(13Z)/20:4(5Z,8Z,11Z,14Z)/20:2n6); TG(22:1(13Z)/20:4(5Z,8Z,11Z,14Z)/20:3n6); TG(22:1(13Z)/20:4(5Z,8Z,11Z,14Z)/20:4(5Z,8Z,11Z,14Z))